1461580.3 (emmamglass/ProbioticsAndWomensHealth): Pyrimidine metabolism
Organism: Neobacillus jeddahensis
76 reactions and 76 genes.
The model file names no subsystems; reactions are grouped by the subsystem or pathway that their identifiers have in BiGG, VMH, KEGG or MetaCyc, so a group may be only a fragment of its pathway.
The model names genes by KEGG entries, such as gst:HW35_01175. These are probably homologs, not this organism's own genes.

1. 5,6-Dihydrouracil:NAD+ oxidoreductase, EC 1.3.1.1
   Hydrouracil + NAD <=> Uracil + NADH + H+  (cytosol)
   Genes: gst:HW35_01175 or gst:HW35_01170

2. 5-ribosyluracil 5-phosphate synthetase, EC 3.2.-.-, 4.2.1.70
   Uracil + ribose-5-phosphate <=> Pseudouridine 5'-phosphate + H2O  (cytosol)
   Genes: bif:N288_03640

3. ATP:pseudouridine 5'-phosphotransferase, EC 2.7.1.83
   Pseudouridine + ATP <=> ADP + H+ + Pseudouridine 5'-phosphate  (cytosol)
   Genes: nmk:CHR53_06140

4. deoxyuridine:orthophosphate 2-deoxy-D-ribosyltransferase, EC 2.4.2.1, 2.4.2.23, 2.4.2.3
   Deoxyuridine + Phosphate <=> Uracil + deoxyribose-1-phosphate  (cytosol)
   Genes: gst:HW35_02670 or ttm:Tthe_1705 or gst:HW35_03695 or gst:HW35_03690

5. UMP diphosphorylase, EC 2.4.2.9
   Uracil + PRPP => PPi + H+ + UMP  (cytosol)
   Genes: bmet:BMMGA3_16035 or gst:HW35_16455

6. Rxnqt-4150, EC 3.1.3.5
   H2O + UMP => Phosphate + Uridine  (cytosol)
   Genes: nmk:CHR53_22710 or nmk:CHR53_23625 or tco:Theco_3574 or bih:BIP78_1623 or pta:HPL003_15230 or caqu:CAQU_08040 or bcir:C2I06_22655 or pste:PSTEL_07250 or pswu:SY83_03090

7. Uridine:Phosphate Alpha-D-Ribosyltransferase, EC 2.4.2.2, 2.4.2.3
   Phosphate + Uridine <=> Uracil + Ribose 1-phosphate  (cytosol)
   Genes: ttm:Tthe_1705 or gst:HW35_03690

8. Cytidine:orthophosphate alpha-D-ribosyltransferase, EC 2.4.2.2
   Cytosine + Ribose 1-phosphate => Phosphate + Cytidine  (cytosol)
   Genes: gst:HW35_03690

9. Cytidine Deaminase, EC 3.5.4.5
   H2O + H+ + Cytidine <=> NH3 + Uridine  (cytosol)
   Genes: sagp:V193_04415 or ppsc:EHS13_12745 or nmk:CHR53_20040

10. ITP:uridine 5'-phosphotransferase, EC 2.7.1.48
   ITP + Uridine <=> H+ + IDP + UMP  (cytosol)
   Genes: gtn:GTNG_1303 or nmk:CHR53_20390

11. ITP:cytidine 5'-phosphotransferase, EC 2.7.1.48
   ITP + Cytidine <=> CMP + H+ + IDP  (cytosol)
   Genes: gtn:GTNG_1303 or nmk:CHR53_20390

12. Ump Kinase, EC 2.7.4.14, 2.7.4.22, 2.7.4.4
   ATP + H+ + UMP <=> ADP + UDP  (cytosol)
   Genes: nmk:CHR53_09670 or nmk:CHR53_18935

13. dUTP:uridine 5'-phosphotransferase, EC 2.7.1.48
   Uridine + dUTP <=> H+ + UMP + dUDP  (cytosol)
   Genes: gtn:GTNG_1303 or nmk:CHR53_20390

14. dGTP:uridine 5'-phosphotransferase, EC 2.7.1.48
   dGTP + Uridine <=> H+ + UMP + dGDP  (cytosol)
   Genes: gtn:GTNG_1303 or nmk:CHR53_20390

15. GTP:uridine 5'-phosphotransferase, EC 2.7.1.48
   GTP + Uridine <=> GDP + H+ + UMP  (cytosol)
   Genes: gtn:GTNG_1303 or nmk:CHR53_20390

16. UTP:uridine 5'-phosphotransferase, EC 2.7.1.48
   UTP + Uridine <=> UDP + H+ + UMP  (cytosol)
   Genes: gtn:GTNG_1303 or nmk:CHR53_20390

17. dCTP:uridine 5'-phosphotransferase, EC 2.7.1.48
   Uridine + dCTP <=> H+ + UMP + dCDP  (cytosol)
   Genes: gtn:GTNG_1303 or nmk:CHR53_20390

18. dTTP:uridine 5'-phosphotransferase, EC 2.7.1.48
   Uridine + TTP <=> H+ + UMP + dTDP  (cytosol)
   Genes: gtn:GTNG_1303 or nmk:CHR53_20390

19. ATP:uridine 5'-phosphotransferase, EC 2.7.1.48
   ATP + Uridine <=> ADP + H+ + UMP  (cytosol)
   Genes: gtn:GTNG_1303 or nmk:CHR53_20390

20. dATP:uridine 5'-phosphotransferase, EC 2.7.1.48
   dATP + Uridine <=> H+ + UMP + dADP  (cytosol)
   Genes: gtn:GTNG_1303 or nmk:CHR53_20390

21. dATP:cytidine 5'-phosphotransferase, EC 2.7.1.48
   dATP + Cytidine <=> CMP + H+ + dADP  (cytosol)
   Genes: gtn:GTNG_1303 or nmk:CHR53_20390

22. Dtdp Phosphotransferase, EC 2.7.4.6
   dTDP + ATP <=> ADP + TTP  (cytosol)
   Genes: nmk:CHR53_18845

23. dTTP:cytidine 5'-phosphotransferase, EC 2.7.1.48
   TTP + Cytidine <=> CMP + H+ + dTDP  (cytosol)
   Genes: gtn:GTNG_1303 or nmk:CHR53_20390

24. Thymidylate Kinase, EC 2.7.4.12, 2.7.4.13, 2.7.4.9
   ATP + H+ + dTMP <=> ADP + dTDP  (cytosol)
   Genes: fal:FRAAL6580 or nmk:CHR53_00195

25. 2'-Deoxycytidine diphosphate:oxidized-thioredoxin 2'-oxidoreductase, EC 1.17.4.1
   CDP + trdrd <=> dCDP + H2O + trdox  (cytosol)
   Genes: anm:GFC28_3752 or pana:BBH88_04170 or prd:F7984_07360 or pfae:AJGP001_16520 or nmk:CHR53_19695 or mkr:MKOR_38700

26. Dcdp Phosphotransferase, EC 2.7.4.6
   ATP + dCDP <=> dCTP + ADP  (cytosol)
   Genes: nmk:CHR53_18845

27. dCTP:cytidine 5'-phosphotransferase, EC 2.7.1.48
   dCTP + Cytidine <=> CMP + H+ + dCDP  (cytosol)
   Genes: gtn:GTNG_1303 or nmk:CHR53_20390

28. Cytidylate Kinase, EC 2.7.4.14, 2.7.4.25
   ATP + H+ + dCMP <=> ADP + dCDP  (cytosol)
   Genes: nmk:CHR53_18935

29. Thioredoxin Reductase (Nadph), EC 1.6.4.5, 1.8.1.9
   trdox + NADPH + H+ <=> trdrd + NADP  (cytosol)
   Genes: gst:HW35_03465 or cte:CT1512 or taci:TDSAC_0959 or nmk:CHR53_22180 or sphz:E3D81_00260 or mmc:Mmcs_5310 or msp:Mspyr1_52030 or naf:GQ61_07395 or nmk:CHR53_22410 or nmk:CHR53_23175 or mare:EJ994_15765

30. 2'-Deoxyuridine 5'-diphosphate:oxidized-thioredoxin, EC 1.17.4.1
   UDP + trdrd <=> dUDP + H2O + trdox  (cytosol)
   Genes: anm:GFC28_3752 or pana:BBH88_04170 or prd:F7984_07360 or pfae:AJGP001_16520 or nmk:CHR53_19695 or mkr:MKOR_38700

31. Dudp Phosphotransferase, EC 2.7.4.6
   ATP + dUDP <=> dUTP + ADP  (cytosol)
   Genes: nmk:CHR53_18845

32. Dutp Pyrophosphatase, EC 3.6.1.19, 3.6.1.23
   H2O + dUTP => PPi + 2 H+ + dUMP  (cytosol)
   Genes: nmk:CHR53_20940 or ntr:B0W44_04475 or gct:GC56T3_0826

33. 5'-Nucleotidase (Dump), EC 3.1.3.5
   dUMP + H2O => Phosphate + Deoxyuridine  (cytosol)
   Genes: nmk:CHR53_22710 or nmk:CHR53_23625 or tco:Theco_3574 or bih:BIP78_1623 or pta:HPL003_15230 or caqu:CAQU_08040 or bcir:C2I06_22655 or pste:PSTEL_07250 or pswu:SY83_03090

34. Deoxycytidine aminohydrolase, EC 3.5.4.14, 3.5.4.5
   H2O + H+ + Deoxycytidine <=> NH3 + Deoxyuridine  (cytosol)
   Genes: sagp:V193_04415 or ppsc:EHS13_12745 or nmk:CHR53_20040

35. ATP:deoxyuridine 5'-phosphotransferase, EC 2.7.1.21
   ATP + Deoxyuridine <=> ADP + H+ + dUMP  (cytosol)
   Genes: gst:HW35_09200

36. 5,10-Methylenetetrahydrofolate:dUMP C-methyltransferase, EC 2.1.1.45
   5-10-Methylenetetrahydrofolate + dUMP => dTMP + Dihydrofolate  (cytosol)
   Genes: nmk:CHR53_18345

37. 5'-nucleotidase (dTMP), EC 3.1.3.35, 3.1.3.5
   dTMP + H2O => Thymidine + Phosphate  (cytosol)
   Genes: nmk:CHR53_22710 or nmk:CHR53_23625 or tco:Theco_3574 or bih:BIP78_1623 or pta:HPL003_15230 or caqu:CAQU_08040 or bcir:C2I06_22655 or pste:PSTEL_07250 or pswu:SY83_03090

38. ATP:thymidine 5'-phosphotransferase, EC 2.7.1.21
   Thymidine + ATP <=> dTMP + ADP + H+  (cytosol)
   Genes: gst:HW35_09200

39. Thymidine:Phosphate Deoxy-Alpha-D-Ribosyltransferase, EC 2.4.2.2, 2.4.2.4
   Phosphate + Thymidine <=> deoxyribose-1-phosphate + Thymine  (cytosol)
   Genes: gst:HW35_03690

40. 5,6-Dihydrothymine:NAD+ oxidoreductase, EC 1.3.1.1
   Dihydrothymine + NAD <=> Thymine + NADH + H+  (cytosol)
   Genes: gst:HW35_01175 or gst:HW35_01170

41. 5-Methylcytosine aminohydrolase, EC 3.5.4.1
   5-Methylcytosine + H2O + H+ <=> Thymine + NH3  (cytosol)
   Genes: meye:TL18_00830

42. Dcmp Aminohydrolase, EC 3.5.4.12
   H2O + H+ + dCMP <=> NH3 + dUMP  (cytosol)
   Genes: nmk:CHR53_20185

43. ATP:dUMP phosphotransferase, EC 2.7.4.4, 2.7.4.9
   ATP + H+ + dUMP <=> ADP + dUDP  (cytosol)
   Genes: fal:FRAAL6580 or nmk:CHR53_00195

44. dUTP:cytidine 5'-phosphotransferase, EC 2.7.1.48
   dUTP + Cytidine <=> CMP + H+ + dUDP  (cytosol)
   Genes: gtn:GTNG_1303 or nmk:CHR53_20390

45. dGTP:cytidine 5'-phosphotransferase, EC 2.7.1.48
   dGTP + Cytidine <=> CMP + H+ + dGDP  (cytosol)
   Genes: gtn:GTNG_1303 or nmk:CHR53_20390

46. UTP:cytidine 5'-phosphotransferase, EC 2.7.1.48
   UTP + Cytidine <=> UDP + CMP + H+  (cytosol)
   Genes: gtn:GTNG_1303 or nmk:CHR53_20390

47. ATP:cytidine 5'-phosphotransferase, EC 2.7.1.-, 2.7.1.213, 2.7.1.48
   ATP + Cytidine <=> ADP + CMP + H+  (cytosol)
   Genes: gtn:GTNG_1303 or nmk:CHR53_20390

48. GTP:cytidine 5'-phosphotransferase, EC 2.7.1.-, 2.7.1.48
   GTP + Cytidine <=> GDP + CMP + H+  (cytosol)
   Genes: gtn:GTNG_1303 or nmk:CHR53_20390

49. 3-Hydroxypropionate:Nadp+ Oxidoreductase, EC 1.1.1.-, 1.1.1.298
   Hydracrylic acid + NADP <=> 3-Oxopropanoate + NADPH + H+  (cytosol)
   Genes: bhd:BHYOB78_08710 or cari:FNU76_13920

50. ODCase, EC 4.1.1.23
   Orotidylic acid + H+ => CO2 + UMP  (cytosol)
   Genes: gst:HW35_16500

51. CARBPSYN-RXN, EC 6.3.5.5
   L-Glutamine + H2CO3 + H2O + 2 ATP => Carbamoylphosphate + 2 ADP + Phosphate + L-Glutamate + 2 H+  (cytosol)
   Genes: haxi:HAALTHF_04080n or nmk:CHR53_09370 or nmk:CHR53_22295 or gst:HW35_14145 or osp:Odosp_0945 or nmk:CHR53_06575 or nmk:CHR53_09375

52. ASPCARBTRANS-RXN, EC 2.1.3.2
   L-Aspartate + Carbamoylphosphate => Phosphate + H+ + N-Carbamoyl-L-aspartate  (cytosol)
   Genes: nmk:CHR53_09360

53. Dihydroorotase, EC 3.5.2.3
   N-Carbamoyl-L-aspartate + H+ <=> S-Dihydroorotate + H2O  (cytosol)
   Genes: bcl:ABC1407 or gst:HW35_16475

54. (S)-Dihydroorotate:Nad+ Oxidoreductase, EC 1.3.1.14, 1.3.3.2
   NAD + S-Dihydroorotate <=> NADH + H+ + Orotate  (cytosol)
   Genes: nmk:CHR53_09385 or bst:GYO_1903

55. OPRT, EC 2.4.2.10
   PPi + H+ + Orotidylic acid <=> Orotate + PRPP  (cytosol)
   Genes: gst:HW35_16505

56. 2',3'-Cyclic UMP 3'-nucleotidohydrolase, EC 3.1.4.16
   2',3'-Cyclic UMP + H2O <=> 3'-UMP + H+  (cytosol)
   Genes: nmk:CHR53_23770 or nmk:CHR53_23625 or bcir:C2I06_22655 or pswu:SY83_03090

57. 3'-nucleotidase (3'-UMP), EC 3.1.3.6
   H2O + 3'-UMP => Uridine + Phosphate  (cytosol)
   Genes: nmk:CHR53_23770 or nmk:CHR53_23625 or bcir:C2I06_22655 or pswu:SY83_03090

58. 2',3'-Cyclic CMP 3'-nucleotidohydrolase, EC 3.1.4.16
   2',3'-Cyclic CMP + H2O <=> 3'-CMP + H+  (cytosol)
   Genes: nmk:CHR53_23770 or nmk:CHR53_23625 or bcir:C2I06_22655 or pswu:SY83_03090

59. 3'-nucleotidase (3'-cMP), EC 3.1.3.6
   H2O + 3'-CMP => Cytidine + Phosphate  (cytosol)
   Genes: nmk:CHR53_23770 or nmk:CHR53_23625 or bcir:C2I06_22655 or pswu:SY83_03090

60. 5'-Nucleotidase (Dcmp), EC 3.1.3.-, 3.1.3.5
   dCMP + H2O => Deoxycytidine + Phosphate  (cytosol)
   Genes: nmk:CHR53_22710 or nmk:CHR53_23625 or tco:Theco_3574 or bih:BIP78_1623 or pta:HPL003_15230 or caqu:CAQU_08040 or bcir:C2I06_22655 or pste:PSTEL_07250 or pswu:SY83_03090

61. Cytidine-5'-Monophosphate Phosphohydrolase, EC 3.1.3.5, 3.1.3.91
   CMP + H2O => Phosphate + Cytidine  (cytosol)
   Genes: nmk:CHR53_22710 or nmk:CHR53_23625 or tco:Theco_3574 or bih:BIP78_1623 or pta:HPL003_15230 or caqu:CAQU_08040 or bcir:C2I06_22655 or pste:PSTEL_07250 or pswu:SY83_03090

62. ATP:UDP phosphotransferase, EC 2.7.4.6
   ATP + UDP <=> ADP + UTP  (cytosol)
   Genes: nmk:CHR53_18845

63. CTP synthase, EC 6.3.4.2
   H2O + ATP + L-Glutamine + UTP => ADP + Phosphate + L-Glutamate + CTP + 2 H+  (cytosol)
   Genes: hhm:BN341_18130 or gst:HW35_09245

64. ATP:CDP phosphotransferase, EC 2.7.4.6
   ATP + CDP <=> ADP + CTP  (cytosol)
   Genes: nmk:CHR53_18845

65. Ctp Diphosphohydrolase (Diphosphate-Forming), EC 3.6.1.-, 3.6.1.65, 3.6.1.8
   CTP + H2O => PPi + CMP + 2 H+  (cytosol)
   Genes: gan:UMN179_00925

66. Utp:Ammonia Ligase (Adp-Forming), EC 6.3.4.2
   ATP + NH3 + UTP => ADP + Phosphate + CTP + 2 H+  (cytosol)
   Genes: hhm:BN341_18130 or gst:HW35_09245

67. Uridine triphosphate pyrophosphohydrolase, EC 3.6.1.19, 3.6.1.8
   H2O + UTP => PPi + 2 H+ + UMP  (cytosol)
   Genes: gan:UMN179_00925

68. Atp:2'-Deoxy-5-Hydroxymethylcytidine-5'-Diphosphate Phosphotransferase, EC 2.7.4.6
   2'-Deoxy-5-hydroxymethylcytidine-5'-diphosphate + ATP <=> 2'-Deoxy-5-hydroxymethylcytidine-5'-triphosphate + ADP  (cytosol)
   Genes: nmk:CHR53_18845

69. Cytosine aminohydrolase, EC 3.5.4.1
   Cytosine + H2O + H+ => NH3 + Uracil  (cytosol)
   Genes: meye:TL18_00830

70. Cytidylate Kinase, EC 2.7.4.14, 2.7.4.25
   ATP + CMP + H+ <=> ADP + CDP  (cytosol)
   Genes: nmk:CHR53_18935

71. Dihydropyrimidinase, EC 3.5.2.2
   H2O + Hydrouracil <=> 3-Ureidopropanoate + H+  (cytosol)
   Genes: gst:HW35_01165

72. Beta-ureidopropionase, EC 3.5.1.6
   H2O + 2 H+ + 3-Ureidopropanoate => CO2 + NH3 + beta-Alanine  (cytosol)
   Genes: gst:HW35_12050

73. 5,6-Dihydrothymine amidohydrolase, EC 3.5.2.2
   H2O + Dihydrothymine <=> 3-Ureidoisobutyrate + H+  (cytosol)
   Genes: gst:HW35_01165

74. 3-Ureidoisobutyrate amidohydrolase, EC 3.5.1.6
   H2O + 2 H+ + 3-Ureidoisobutyrate => L-3-Amino-isobutyrate + CO2 + NH3  (cytosol)
   Genes: gst:HW35_12050

75. P1,P4-Bis(5'-Uridyl)-Tetraphosphate Uridylohydrolase, EC 3.6.1.17
   UppppU + H2O => UTP + H+ + UMP  (cytosol)
   Genes: pas:Pars_2202

76. Udpglucose Pyrophosphohydrolase, EC 3.6.1.45, 3.6.1.8, 3.6.1.9
   H2O + UDP-glucose => 2 H+ + Glucose-1-phosphate + UMP  (cytosol)
   Genes: gan:UMN179_00925

Genes: gst:HW35_01175, gst:HW35_01170, gst:HW35_03465, cte:CT1512, taci:TDSAC_0959, nmk:CHR53_22180, sphz:E3D81_00260, mmc:Mmcs_5310, msp:Mspyr1_52030, naf:GQ61_07395, nmk:CHR53_22410, nmk:CHR53_23175, mare:EJ994_15765, bhd:BHYOB78_08710, cari:FNU76_13920, gst:HW35_16500, bcl:ABC1407, gst:HW35_16475, haxi:HAALTHF_04080n, nmk:CHR53_09370, nmk:CHR53_22295, gst:HW35_14145, osp:Odosp_0945, nmk:CHR53_06575, nmk:CHR53_09375, anm:GFC28_3752, pana:BBH88_04170, prd:F7984_07360, pfae:AJGP001_16520, nmk:CHR53_19695, mkr:MKOR_38700, bif:N288_03640, gst:HW35_02670, ttm:Tthe_1705, gst:HW35_03695, gst:HW35_03690, nmk:CHR53_23770, nmk:CHR53_23625, bcir:C2I06_22655, pswu:SY83_03090, gst:HW35_16505, nmk:CHR53_22710, tco:Theco_3574, bih:BIP78_1623, pta:HPL003_15230, caqu:CAQU_08040, pste:PSTEL_07250, nmk:CHR53_09670, nmk:CHR53_18935, nmk:CHR53_09385, bst:GYO_1903, bmet:BMMGA3_16035, gst:HW35_16455, nmk:CHR53_09360, nmk:CHR53_18845, nmk:CHR53_20940, ntr:B0W44_04475, gct:GC56T3_0826, meye:TL18_00830, sagp:V193_04415, ppsc:EHS13_12745, nmk:CHR53_20040, nmk:CHR53_06140, hhm:BN341_18130, gst:HW35_09245, gst:HW35_01165, gst:HW35_09200, gtn:GTNG_1303, nmk:CHR53_20390, nmk:CHR53_18345, pas:Pars_2202, nmk:CHR53_20185, fal:FRAAL6580, nmk:CHR53_00195, gst:HW35_12050, gan:UMN179_00925